Organism: Homo sapiens
Category: Metabolic

## Summary
A triglyceride (TG, triacylglycerol, TAG, or triacylglyceride) is an ester derived from glycerol and three fatty acids. Triglycerides are the main constituents of body fat in humans and other animals, as well as vegetable fat. They are also present in the blood to enable the bidirectional transference of adipose fat and blood glucose from the liver, and are a major component of human skin oils. (Wikipedia) De novo biosynthesis of triglycerides is also known as the phosphatidic acid pathway, and it is mainly associated with the liver and adipose tissue. All membrane-localized enzymes are coloured dark green in the image. First, dihydroxyacetone phosphate (or glycerone phosphate) from glycolysis is used by the cytosolic enzyme glycerol-3-phosphate dehydrogenase [NAD(+)] to synthesize sn-glycerol 3-phosphate. Second, the mitochondrial outer membrane enzyme glycerol-3-phosphate acyltransferase esterifies an acyl-group to the sn-1 position of sn-glycerol 3-phosphate to form 1-acyl-sn-glycerol 3-phosphate (lysophosphatidic acid or LPA). The next three steps are localized to the endoplasmic reticulum membrane. The enzyme 1-acyl-sn-glycerol-3-phosphate acyltransferase converts LPA into phosphatidic acid (1,2-diacyl-sn-glycerol 3-phosphate) by esterifying an acyl-group to the sn-2 position of the glycerol backbone. Next, magnesium-dependent phosphatidate phosphatase catalyzes the conversion of phosphatidic acid into diacylglycerol. Last, the enzyme diacylglycerol O-acyltransferase synthesizes triacylglycerol from diacylglycerol and a fatty acyl-CoA.

## Reactions
1. NADH + Dihydroxyacetone phosphate + Hydrogen Ion => NAD + Glycerol 3-phosphate; catalyst: Glycerol-3-phosphate dehydrogenase [NAD(+)], cytoplasmic (GPD1)
2. Docosadienoyl-CoA + Glycerol 3-phosphate => Coenzyme A + LPA(22:2(13Z,16Z)/0:0); catalyst: Glycerol-3-phosphate acyltransferase 1, mitochondrial (GPAM)
3. Nervonoyl-CoA + LPA(22:2(13Z,16Z)/0:0) => Coenzyme A + PA(22:2(13Z,16Z)/24:1(15Z)); catalyst: 1-acyl-sn-glycerol-3-phosphate acyltransferase alpha (AGPAT1)
4. Water + PA(22:2(13Z,16Z)/24:1(15Z)) => DG(22:2(13Z,16Z)/24:1(15Z)/0:0) + Phosphate; catalyst: Phosphatidate phosphatase LPIN1 (LPIN1)
5. Clupanodonoyl-CoA + DG(22:2(13Z,16Z)/24:1(15Z)/0:0) => Coenzyme A + TG(22:2(13Z,16Z)/24:1(15Z)/22:5(7Z,10Z,13Z,16Z,19Z)); catalyst: Diacylglycerol O-acyltransferase 1 (DGAT1)

## Linked pathways
Glycolysis via Dihydroxyacetone phosphate

## Proteins
Glycerol-3-phosphate acyltransferase 1, mitochondrial (GPAM, Q9HCL2); Glycerol-3-phosphate dehydrogenase [NAD(+)], cytoplasmic (GPD1, P21695); 1-acyl-sn-glycerol-3-phosphate acyltransferase alpha (AGPAT1, Q99943); Diacylglycerol O-acyltransferase 1 (DGAT1, O75907); Phosphatidate phosphatase LPIN1 (LPIN1, Q14693)

## Metabolites
Clupanodonoyl-CoA; Coenzyme A; DG(22:2(13Z,16Z)/24:1(15Z)/0:0); Dihydroxyacetone phosphate; Docosadienoyl-CoA; Glycerol 3-phosphate; Hydrogen Ion; LPA(22:2(13Z,16Z)/0:0); NAD; NADH; Nervonoyl-CoA; PA(22:2(13Z,16Z)/24:1(15Z)); Phosphate; TG(22:2(13Z,16Z)/24:1(15Z)/22:5(7Z,10Z,13Z,16Z,19Z)); Water

## References
PMID 18238778, PMID 21873652, PMID 16214399, PMID 8944226, PMID 24549054, PMID 7772607, PMID 14702039, PMID 17974005

Pathway: De Novo Triacylglycerol Biosynthesis TG(22:2(13Z,16Z)/24:1(15Z)/22:5(7Z,10Z,13Z,16Z,19Z)) (SMP0025109, PW025984)